Glutathione metabolism in Streptococcus agalactiae GB00535
Subsystem of AGORA2 Streptococcus agalactiae GB00535, a genome-scale metabolic model of Streptococcus agalactiae GB00535, version 2.01. It holds 5 reactions and 6 genes.

- L-cysteinylglycine + H2O -> L-cysteine + Glycine in the cytosol. Alanyl Aminopeptidase (Cys-Gly) (EC 3.4.11.1, 3.4.11.2, 3.4.11.23, 3.4.13.-, 3.4.13.18), encoded by (SAG0325_RS116055 or QOR44_RS04050) or SAG0325_RS118595. Rhea 28786; KEGG R00899; MetaNetX MNXR95828.
- ATP + L-cysteine + L-glutamate -> ADP + gamma-L-Glutamyl-L-cysteine + H+ + phosphate in the cytosol. Gamma-Glutamylcysteine Synthetase (EC 6.3.2.2), encoded by SAG0325_RS113760. Rhea 13288; KEGG R00894; MetaNetX MNXR100074.
- ATP + gamma-L-Glutamyl-L-cysteine + Glycine -> ADP + Reduced glutathione + H+ + phosphate in the cytosol. Glutathione Synthetase (EC 6.3.2.3), encoded by SAG0325_RS113760. Rhea 13560; KEGG R00497; MetaNetX MNXR100450.
- 2 Reduced glutathione + NADP+ <-> Oxidized glutathione + H+ + NADPH in the cytosol. glutathione disulfide reductase (EC 1.8.1.7), encoded by SAG0325_RS112115. MetaNetX MNXR2826.
- N1,N8-Bis(glutathionyl)spermidine + Hydroperoxide <-> H2O + ROH + Trypanothione disulfide in the cytosol. trypanothione:hydroperoxide oxidoreductase, encoded by ahpC.